One subsystem of blankName (saracardoso/Metabolic_Models), a genome-scale metabolic model of Homo sapiens: 40 reactions and 25 genes.

reaction | equation | compartment | EC | gene rule | PMID
MAR00859 | LacCer pool + UDP-N-acetylglucosamine => H+ + lc3Cer + UDP | cytosol | 2.4.1.206 | B3GNT5 | -
MAR00860 | lc3Cer + UDP-galactose => H+ + lc4Cer + UDP | cytosol | 2.4.1.86 | B3GALT2 or B3GALT1 or B3GALT5 | - Closed in the default model.
MAR00864 | GDP-L-fucose + lc4Cer => GDP + H+ + IV2Fuc-Lc4Cer | cytosol | 2.4.1.69 | FUT1 or FUT2 | - Closed in the default model.
MAR00867 | IV2Fuc-Lc4Cer + UDP-N-acetyl-D-galactosamine => H+ + type I A glycolipid + UDP | cytosol | 2.4.1.40 | ABO | - Closed in the default model.
MAR00870 | GDP-L-fucose + type I A glycolipid => fucacgalfucgalacglcgalgluside heparan sulfate + GDP + H+ | cytosol | 2.4.1.65 | FUT5 or FUT6 or FUT3 | - Closed in the default model.
MAR00868 | IV2Fuc-Lc4Cer + UDP-galactose => H+ + type I B glycolipid + UDP | cytosol | 2.4.1.37 | ABO | - Closed in the default model.
MAR00865 | lc4Cer + UDP-galactose => G00038 + H+ + UDP | cytosol | 2.4.1.87 | GBGT1 | - Closed in the default model.
MAR00866 | G00038 + GDP-L-fucose => GDP + H+ + type I B glycolipid | cytosol | 2.4.1.69 | FUT1 or FUT2 | - Closed in the default model.
MAR00875 | lc3Cer + UDP-galactose => H+ + paragloboside + UDP | cytosol | 2.4.1.- | B4GALT1 or B4GALT2 or B4GALT4 or B4GALT3 | -
MAR00876 | CMP-N-acetylneuraminate + paragloboside => CMP + H+ + sialyl-3-paragloboside | cytosol | 2.4.99.10 | ST3GAL6 | -
MAR00877 | CMP-N-acetylneuraminate + sialyl-3-paragloboside => 3,8-LD1 + CMP + H+ | cytosol | 2.4.99.8 | ST8SIA1 | -
MAR00878 | GDP-L-fucose + sialyl-3-paragloboside => GDP + H+ + IV3NeuAc,III3Fuc-nLc4Cer | cytosol | 2.4.1.152, 2.4.1.- | FUT9 or FUT7 or FUT4 | - Closed in the default model.
MAR00883 | GDP-L-fucose + paragloboside => GDP + H+ + IV2Fuc-nLc4Cer | cytosol | 2.4.1.69 | FUT1 or FUT2 | - Closed in the default model.
MAR00884 | IV2Fuc-nLc4Cer + UDP-N-acetyl-D-galactosamine => H+ + type II A antigen + UDP | cytosol | 2.4.1.40 | ABO | - Closed in the default model.
MAR00885 | type II A antigen + UDP-galactose => G00057 + H+ + UDP | cytosol | 2.4.1.- | - | - Closed in the default model.
MAR00886 | G00057 + GDP-L-fucose => GDP + H+ + type III H glycolipid | cytosol | 2.4.1.69 | FUT1 or FUT2 | - Closed in the default model.
MAR00887 | type III H glycolipid + UDP-N-acetyl-D-galactosamine => H+ + type III A glycolipid + UDP | cytosol | 2.4.1.40 | ABO | - Closed in the default model.
MAR00889 | paragloboside + UDP-N-acetylglucosamine => H+ + nLc5Cer + UDP | cytosol | 2.4.1.149, 2.4.1.- | B3GNT2 or B4GAT1 or B3GNT4 or B3GNT3 | - Closed in the default model.
MAR00890 | nLc5Cer + UDP-galactose => H+ + nLc6Cer + UDP | cytosol | 2.4.1.- | B4GALT1 or B4GALT2 or B4GALT4 or B4GALT3 | - Closed in the default model.
MAR00891 | nLc6Cer + UDP-N-acetylglucosamine => H+ + nLc7Cer + UDP | cytosol | 2.4.1.149, 2.4.1.- | B3GNT2 or B4GAT1 or B3GNT4 or B3GNT3 | - Closed in the default model.
MAR00892 | nLc7Cer + UDP-galactose => H+ + nLc8Cer + UDP | cytosol | 2.4.1.- | B3GNT3 | - Closed in the default model.
MAR00893 | GDP-L-fucose + nLc8Cer => G00084 + GDP + H+ | cytosol | 2.4.1.152, 2.4.1.65, 2.4.1.- | FUT5 or FUT6 or FUT3 or FUT9 or FUT4 | - Closed in the default model.
MAR00894 | G00084 + GDP-L-fucose => G00085 + GDP + H+ | cytosol | 2.4.1.152, 2.4.1.65, 2.4.1.- | FUT5 or FUT6 or FUT3 or FUT9 or FUT4 | - Closed in the default model.
MAR00895 | G00085 + GDP-L-fucose => G00086 + GDP + H+ | cytosol | 2.4.1.152, 2.4.1.65, 2.4.1.- | FUT5 or FUT6 or FUT3 or FUT9 or FUT4 | - Closed in the default model.
MAR00898 | GDP-L-fucose + nLc6Cer => GDP + H+ + VI2Fuc-nLc6 | cytosol | 2.4.1.69 | FUT1 or FUT2 | - Closed in the default model.
MAR00899 | GDP-L-fucose + VI2Fuc-nLc6 => G00081 + GDP + H+ | cytosol | 2.4.1.152, 2.4.1.65, 2.4.1.- | FUT5 or FUT6 or FUT3 or FUT9 or FUT4 | - Closed in the default model.
MAR00900 | G00081 + GDP-L-fucose => G00082 + GDP + H+ | cytosol | 2.4.1.152, 2.4.1.65, 2.4.1.- | FUT5 or FUT6 or FUT3 or FUT9 or FUT4 | - Closed in the default model.
MAR00901 | UDP-galactose + VI2Fuc-nLc6 => G00083 + H+ + UDP | cytosol | 2.4.1.37 | ABO | - Closed in the default model.
MAR00902 | UDP-N-acetyl-D-galactosamine + VI2Fuc-nLc6 => G00072 + H+ + UDP | cytosol | 2.4.1.40 | ABO | - Closed in the default model.
MAR00903 | G00072 + UDP-galactose => G00073 + H+ + UDP | cytosol | 2.4.1.- | - | - Closed in the default model.
MAR00904 | G00073 + GDP-L-fucose => G00074 + GDP + H+ | cytosol | 2.4.1.69 | FUT1 or FUT2 | - Closed in the default model.
MAR00905 | G00074 + UDP-N-acetyl-D-galactosamine => H+ + type IIIAb + UDP | cytosol | 2.4.1.40 | ABO | - Closed in the default model.
MAR00906 | nLc6Cer + UDP-N-acetylglucosamine => G00077 + H+ + UDP | cytosol | 2.4.1.150 | GCNT2 | - Closed in the default model.
MAR00907 | G00077 + UDP-galactose => H+ + iso-nLc8Cer + UDP | cytosol | 2.4.1.- | - | - Closed in the default model.
MAR00908 | GDP-L-fucose + iso-nLc8Cer => GDP + H+ + monofucosyllactoisooctaosylceramide | cytosol | 2.4.1.69 | FUT1 or FUT2 | - Closed in the default model.
MAR00909 | GDP-L-fucose + monofucosyllactoisooctaosylceramide => G00079 + GDP + H+ | cytosol | 2.4.1.69 | FUT1 or FUT2 | - Closed in the default model.
MAR00910 | CMP-N-acetylneuraminate + nLc6Cer => CMP + H+ + VI3NeuAc-nLc6Cer | cytosol | 2.4.99.10 | ST3GAL6 | - Closed in the default model.
MAR00911 | GDP-L-fucose + nLc6Cer => GDP + H+ + III3Fuc-nLc6Cer | cytosol | 2.4.1.152, 2.4.1.65, 2.4.1.- | FUT5 or FUT6 or FUT3 or FUT9 or FUT4 | - Closed in the default model.
MAR00873 | G00040 + GDP + H+ => GDP-L-fucose + type I B glycolipid | cytosol | 2.4.1.65 | FUT5 or FUT6 or FUT3 | - Closed in the default model.
MAR00912 | sphingosine + UDP-galactose <=> H+ + psychosine + UDP | cytosol | 2.4.1.23 | - | -

Genes: B3GNT5, B3GALT2, B3GALT1, B3GALT5, FUT1, FUT2, GBGT1, ABO, FUT5, FUT6, FUT3, B4GALT1, B4GALT2, B4GALT4, B4GALT3, ST3GAL6, ST8SIA1, FUT9, FUT7, FUT4, B3GNT2, B4GAT1, B3GNT4, B3GNT3, GCNT2

Subsystem: Glycosphingolipid biosynthesis-lacto and neolacto series